output_orthofinder_from_HS (PaulineGHG/aucomana): phytate degradation I
Organism: an organism or community that the file does not name
3 reactions and 2 genes.

reaction | equation | compartment | EC | gene rule | PMID
RXN-7241: periplasmic AppA protein | phytate + H2O -> D-myo-inositol (1,2,3,5,6) pentakisphosphate + phosphate | cytosol | - | EC042_1065 | -
RXN-7253: inositol-1-monophosphatase | 1D-myo-inositol 2-monophosphate + H2O -> myo-inositol + phosphate | cytosol | - | EC042_2737 | -
RXN0-5408: inositol-1-monophosphatase | H2O + 1D-myo-inositol 1-monophosphate -> myo-inositol + phosphate | cytosol | - | EC042_2737 | -

Genes: EC042_1065, EC042_2737